Pyrimidine synthesis in Clostridiaceae nov ERR2221328
Subsystem of AGORA2 Clostridiaceae nov ERR2221328, a genome-scale metabolic model of Clostridiaceae nov ERR2221328, version 2.01. It holds 23 reactions and 18 genes.

1. Carbamoyl-Phosphate Synthase (Glutamine-Hydrolysing), EC 6.3.5.5
   2 ATP + L-glutamine + H2O + Bicarbonate → 2 ADP + Carbamoyl phosphate + L-glutamate + 2 H+ + phosphate  (cytosol)
   Genes: ERR2221328.contigs.RAST.CDS.1003 and ERR2221328.contigs.RAST.CDS.1004

2. aspartate carbamoyltransferase, EC 2.1.3.2
   L-aspartate + Carbamoyl phosphate → N-Carbamoyl-L-aspartate + H+ + phosphate  (cytosol)
   Genes: ERR2221328.contigs.RAST.CDS.592

3. Dihydroorotase, EC 3.5.2.3
   (S)-dihydroorotate + H2O ⇌ N-Carbamoyl-L-aspartate + H+  (cytosol)
   Genes: ERR2221328.contigs.RAST.CDS.594

4. CTP Synthase (Glutamine), EC 6.3.4.2
   ATP + L-glutamine + H2O + UTP → ADP + CTP + L-glutamate + 2 H+ + phosphate  (cytosol)
   Genes: ERR2221328.contigs.RAST.CDS.2938

5. dihydoorotic acid dehydrogenase (quinone8), EC 1.3.5.2
   (S)-dihydroorotate + Ubiquinone-8 → Orotate + Ubiquinol-8  (cytosol)
   Genes: ERR2221328.contigs.RAST.CDS.597 and ERR2221328.contigs.RAST.CDS.596

6. Orotidine-5-phosphate pyrophosphate phosphoribosyltransferase, EC 2.4.2.10
   Orotate + 5-Phospho-alpha-D-ribose 1-diphosphate → Orotidine 5-phosphate + Diphosphate  (cytosol)
   Genes: ERR2221328.contigs.RAST.CDS.598

7. Orotidine-5-Phosphate Decarboxylase, EC 4.1.1.23
   H+ + Orotidine 5-phosphate → CO2 + UMP  (cytosol)
   Genes: ERR2221328.contigs.RAST.CDS.595

8. dihydroorotic acid (menaquinone-8), EC 1.3.5.2
   (S)-dihydroorotate + Menaquinone 8 → Menaquinol 8 + Orotate  (cytosol)
   Genes: ERR2221328.contigs.RAST.CDS.597 and ERR2221328.contigs.RAST.CDS.596

9. Uridine Kinase (ATP:Uridine), EC 2.7.1.213, 2.7.1.48
   ATP + Uridine → ADP + H+ + UMP  (cytosol)
   Genes: ERR2221328.contigs.RAST.CDS.2503 or ERR2221328.contigs.RAST.CDS.2079

10. cytidine kinase (dCTP:Cytidine), EC 2.7.1.48
   Cytidine + dCTP → CMP + dCDP + H+  (cytosol)
   Genes: ERR2221328.contigs.RAST.CDS.2503

11. cytidine kinase (dUTP:Cytidine), EC 2.7.1.48
   Cytidine + dUTP → CMP + dUDP + H+  (cytosol)
   Genes: ERR2221328.contigs.RAST.CDS.2503

12. cytidine kinase (dATP:Cytidine), EC 2.7.1.48
   Cytidine + dATP → CMP + dADP + H+  (cytosol)
   Genes: ERR2221328.contigs.RAST.CDS.2503

13. cytidine kinase (dGTP:Cytidine), EC 2.7.1.48
   Cytidine + dGTP → CMP + dGDP + H+  (cytosol)
   Genes: ERR2221328.contigs.RAST.CDS.2503

14. cytidine kinase (dTTP:Cytidine), EC 2.7.1.48
   Cytidine + dTTP → CMP + dTDP + H+  (cytosol)
   Genes: ERR2221328.contigs.RAST.CDS.2503

15. uridine kinase (GTP:Uridine), EC 2.7.1.48
   GTP + Uridine → GDP + H+ + UMP  (cytosol)
   Genes: ERR2221328.contigs.RAST.CDS.2503 or ERR2221328.contigs.RAST.CDS.2079

16. uridine kinase (ITP:Uridine), EC 2.7.1.48
   ITP(3-) + Uridine → H+ + IDP(3-) + UMP  (cytosol)
   Genes: ERR2221328.contigs.RAST.CDS.2503 or ERR2221328.contigs.RAST.CDS.2079

17. uridine kinase (UTP:Uridine), EC 2.7.1.48
   Uridine + UTP → H+ + UDP + UMP  (cytosol)
   Genes: ERR2221328.contigs.RAST.CDS.2503

18. uridine kinase (dCTP:Uridine), EC 2.7.1.48
   dCTP + Uridine → dCDP + H+ + UMP  (cytosol)
   Genes: ERR2221328.contigs.RAST.CDS.2503

19. uridine kinase (dUTP:Uridine), EC 2.7.1.48
   dUTP + Uridine → dUDP + H+ + UMP  (cytosol)
   Genes: ERR2221328.contigs.RAST.CDS.2503

20. uridine kinase (dATP:Uridine), EC 2.7.1.48
   dATP + Uridine → dADP + H+ + UMP  (cytosol)
   Genes: ERR2221328.contigs.RAST.CDS.2503

21. uridine kinase (dGTP:Uridine), EC 2.7.1.48
   dGTP + Uridine → dGDP + H+ + UMP  (cytosol)
   Genes: ERR2221328.contigs.RAST.CDS.2503

22. uridine kinase (dTTP:Uridine), EC 2.7.1.48
   dTTP + Uridine → dTDP + H+ + UMP  (cytosol)
   Genes: ERR2221328.contigs.RAST.CDS.2503

23. yUMP synthetase, EC 4.2.1.70
   alpha-D-Ribose 5-phosphate + uracil ⇌ H2O + Pseudouridine 5-phosphate  (cytosol)
   Genes: ((ERR2221328.contigs.RAST.CDS.1397 or ERR2221328.contigs.RAST.CDS.502) and ERR2221328.contigs.RAST.CDS.2416) or (unknown gene and ERR2221328.contigs.RAST.CDS.645 and unknown gene and ERR2221328.contigs.RAST.CDS.2583 and ERR2221328.contigs.RAST.CDS.393 and ERR2221328.contigs.RAST.CDS.565)

Genes: ERR2221328.contigs.RAST.CDS.592, ERR2221328.contigs.RAST.CDS.1003, ERR2221328.contigs.RAST.CDS.1004, ERR2221328.contigs.RAST.CDS.2938, ERR2221328.contigs.RAST.CDS.597, ERR2221328.contigs.RAST.CDS.596, ERR2221328.contigs.RAST.CDS.594, ERR2221328.contigs.RAST.CDS.595, ERR2221328.contigs.RAST.CDS.598, ERR2221328.contigs.RAST.CDS.2503, ERR2221328.contigs.RAST.CDS.2079, ERR2221328.contigs.RAST.CDS.1397, ERR2221328.contigs.RAST.CDS.502, ERR2221328.contigs.RAST.CDS.2416, ERR2221328.contigs.RAST.CDS.645, ERR2221328.contigs.RAST.CDS.2583, ERR2221328.contigs.RAST.CDS.393, ERR2221328.contigs.RAST.CDS.565